Pathway: Vancomycin resistance - Fusobacterium animalis 4_8
KEGG pathway fus01502
Organism: Fusobacterium animalis 4_8 (Prokaryotes > Bacteria > Fusobacteriota > Fusobacterium)
The steps and any description are KEGG's general ones. This genome's genes are matched to them by orthology.
Only part of this genome's gene assignments is listed here.
Class: Human Diseases > Drug resistance: antimicrobial

Vancomycin (VCM) is a glycopeptide antibiotic agent that inhibits the synthesis of peptidolgycan in the production of bacterial cell walls. It is active in most Gram-positive bacteria and acts by binding to the D-Ala-D-Ala C-terminus of pentapeptide, thus blocking the addition of subunits to the peptidoglycan backbone. The resistance to VCM was first described among enterococci in the late 1980s in Europe. Subsequently, vancomycin-resistant enteococci (VRE) have been observed in many countries. The genes encoding resistance are carried on plasmids that can tranfer themselves from cell to cell and on tranponsons that can jump from plamids to the chromosome. Up to now, at least six resistance operon types are characterized, namely VanA, VanB, VanC, VanD, VanE and VanG. The VanA and VanB operons are detected on plasmids or in the chromosome, whereas the rest are found in the chromosome. In addition, Streptomyces, which is non-pathogenic, non-glycopeptide-producing actinomycete, also shows high-level resistance to VCM. In Streptomyces, novel genes (vanK and vanJ) are characterized with no counterparts found in the resistance clusters of pathogenic bacteria. The expression of vancomycin resistance pathway is induced by the VanS-VanR two component system, and D-Ala-D-Lac or D-Ala-D-Ser dipsipeptides are formed in place of D-Ala-D-Ala dipeptide. Thus, VCM cannot bind to pentadepsipeptide[D-Lac] or pentadepsipeptide[D-Ser]. The D-Ala-D-Lac variation shows high levels of resistance to VCM, especially in VanA type, wheras the D-Ala-D-Ser variation shows low levels of resistance. The modified pepidoglycan can interact with cross-linking enzymes (PBPs), thus cell wall is successfully formed.

Genes
* HMPREF0409_01576: alanine racemase [K01775; EC 5.1.1.1]
